One subsystem of GCA_000024265.1 (dienerlab/2026_strain_course), a genome-scale metabolic model of an organism or community that the file does not name: 4 reactions and 2 genes.

1. hydrogen-peroxide:hydrogen-peroxide oxidoreductase, EC 1.11.1.6, 1.11.1.21
   2 H2O2 -> 2 H2O + O2  (cytosol)
   Genes: CP001726_1_130 or CP001726_1_1968
   KEGG R00009; MetaNetX MNXR96455

2. methanol:hydrogen-peroxide oxidoreductase, EC 1.11.1.6, 1.11.1.21
   H2O2 + Methanol -> 2 H2O + Formaldehyde  (cytosol)
   Genes: CP001726_1_130 or CP001726_1_1968
   KEGG R00602; MetaNetX MNXR103159

3. Hydorogen-peroxide:hydrogen-peroxide oxidoreductase, EC 1.11.1.6, 1.11.1.21
   3 O2 + 2 3-Hydroxyanthranilate -> 3 H2O2 + Cinnavalininate  (cytosol)
   Genes: CP001726_1_130 or CP001726_1_1968

4. Hydorogen-peroxide:hydrogen-peroxide oxidoreductase, EC 1.11.1.6, 1.11.1.21
   4 O2 + 2 3-Hydroxyanthranilate -> 2 H+ + 2 H2O2 + Cinnavalininate + 2 O2-  (cytosol)
   Genes: CP001726_1_130 or CP001726_1_1968

Subsystem: PWY2